Cysteine and methionine metabolism - Shewanella sp. ANA-3
KEGG pathway shn00270
Organism: Shewanella sp. ANA-3 (Prokaryotes > Bacteria > other Gammaproteobacteria > Shewanella)
Projected from a reference pathway through KEGG orthologs, so not all of it need apply to this organism.
Class: Metabolism > Amino acid metabolism

Cysteine and methionine are sulfur-containing amino acids. Cysteine is synthesized from serine through different pathways in different organism groups. In bacteria and plants, cysteine is converted from serine (via acetylserine) by transfer of hydrogen sulfide. In animals, methionine-derived homocysteine is used as sulfur source and its condensation product with serine (cystathionine) is converted to cysteine. Cysteine is metabolized to pyruvate in multiple routes. Methionine is an essential amino acid, which animals cannot synthesize. In bacteria and plants, methionine is synthesized from aspartate. S-Adenosylmethionine (SAM), synthesized from methionine and ATP, is a methyl group donor in many important transfer reactions including DNA methylation for regulation of gene expression. SAM may also be used to regenerate methionine in the methionine salvage pathway.

Methionine biosynthesis, aspartate => homoserine => methionine (module M00017, complete in this genome)
Step 1: L-Aspartate => 4-Phospho-L-aspartate. ATP + L-Aspartate <=> ADP + 4-Phospho-L-aspartate (R00480, EC 2.7.2.4). Catalysed by aspartate kinase: Shewana3_1129, Shewana3_0652; bifunctional aspartokinase / homoserine dehydrogenase 1: Shewana3_1139; bifunctional aspartokinase / homoserine dehydrogenase 2: Shewana3_3613.
Step 2: 4-Phospho-L-aspartate => L-Aspartate 4-semialdehyde. L-Aspartate 4-semialdehyde + Orthophosphate + NADP+ <=> 4-Phospho-L-aspartate + NADPH + H+ (R02291, EC 1.2.1.11). Catalysed by aspartate-semialdehyde dehydrogenase: Shewana3_1477.
Step 3: L-Aspartate 4-semialdehyde <=> L-Homoserine. L-Homoserine + NAD+ <=> L-Aspartate 4-semialdehyde + NADH + H+ (R01773, EC 1.1.1.3). Catalysed by bifunctional aspartokinase / homoserine dehydrogenase 1: Shewana3_1139; bifunctional aspartokinase / homoserine dehydrogenase 2: Shewana3_3613. Alternatively: L-Homoserine + NADP+ <=> L-Aspartate 4-semialdehyde + NADPH + H+ (R01775, EC 1.1.1.3). Catalysed by bifunctional aspartokinase / homoserine dehydrogenase 1: Shewana3_1139; bifunctional aspartokinase / homoserine dehydrogenase 2: Shewana3_3613.
Step 4: L-Homoserine <=> O-Succinyl-L-homoserine. Succinyl-CoA + L-Homoserine <=> CoA + O-Succinyl-L-homoserine (R01777, EC 2.3.1.46). Catalysed by homoserine O-succinyltransferase/O-acetyltransferase: Shewana3_2772.
Step 5: O-Succinyl-L-homoserine => L-Cystathionine. O-Succinyl-L-homoserine + L-Cysteine <=> L-Cystathionine + Succinate (R03260, EC 2.5.1.48). Catalysed by cystathionine gamma-synthase: Shewana3_3614.
Step 6: From the product of step 3: L-Homoserine => O-Phospho-L-homoserine. ATP + L-Homoserine <=> ADP + O-Phospho-L-homoserine (R01771, EC 2.7.1.39). Catalysed by homoserine kinase: Shewana3_1140.
Step 7: O-Phospho-L-homoserine => L-Cystathionine. Reaction R13363. No gene is listed for this step.
Step 8: L-Cystathionine => L-Homocysteine. L-Cystathionine + H2O <=> L-Homocysteine + Ammonia + Pyruvate (R01286, EC 4.4.1.13). Catalysed by cysteine-S-conjugate beta-lyase: Shewana3_2414.
Step 9: L-Homocysteine => L-Methionine. 5-Methyltetrahydrofolate + L-Homocysteine <=> Tetrahydrofolate + L-Methionine (R00946, EC 2.1.1.13). Catalysed by 5-methyltetrahydrofolate--homocysteine methyltransferase: Shewana3_3282. Alternatively: 5-Methyltetrahydropteroyltri-L-glutamate + L-Homocysteine <=> Tetrahydropteroyltri-L-glutamate + L-Methionine (R04405, EC 2.1.1.14). Catalysed by 5-methyltetrahydropteroyltriglutamate--homocysteine methyltransferase: Shewana3_3469.

Cysteine biosynthesis, serine => cysteine (module M00021, complete in this genome)
Step 1: L-Serine <=> O-Acetyl-L-serine. L-Serine + Acetyl-CoA <=> O-Acetyl-L-serine + CoA (R00586, EC 2.3.1.30). Catalysed by serine O-acetyltransferase: Shewana3_2282.
Step 2: O-Acetyl-L-serine + Hydrogen sulfide => L-Cysteine. O-Acetyl-L-serine + Hydrogen sulfide <=> L-Cysteine + Acetate (R00897, EC 2.5.1.47). Catalysed by cysteine synthase: Shewana3_1561.

Methionine salvage pathway (module M00034, partly present)
Step 1: L-Methionine => S-Adenosyl-L-methionine. Orthophosphate + Diphosphate + S-Adenosyl-L-methionine <=> ATP + L-Methionine + H2O (R00177, EC 2.5.1.6). Catalysed by S-adenosylmethionine synthetase: Shewana3_3354.
Step 2: S-Adenosyl-L-methionine => S-Adenosylmethioninamine. S-Adenosyl-L-methionine + H+ <=> S-Adenosylmethioninamine + CO2 (R00178, EC 4.1.1.50). Catalysed by S-adenosylmethionine decarboxylase: Shewana3_1625.
Step 3: S-Adenosylmethioninamine => 5'-Methylthioadenosine. S-Adenosylmethioninamine + Putrescine <=> 5'-Methylthioadenosine + Spermidine (R01920, EC 2.5.1.16). Catalysed by spermidine synthase: Shewana3_0829.
Step 4: 5'-Methylthioadenosine => 5-Methylthio-D-ribose. 5'-Methylthioadenosine + H2O <=> Adenine + 5-Methylthio-D-ribose (R01401, EC 3.2.2.9). Catalysed by adenosylhomocysteine nucleosidase: Shewana3_3052.
Step 5: 5-Methylthio-D-ribose => S-Methyl-5-thio-D-ribose 1-phosphate. Reaction R04143. No gene is listed for this step.
Alternative to steps 4-5: 5'-Methylthioadenosine => S-Methyl-5-thio-D-ribose 1-phosphate. 5'-Methylthioadenosine + Orthophosphate <=> Adenine + S-Methyl-5-thio-D-ribose 1-phosphate (R01402, EC 2.4.2.28). Catalysed by purine-nucleoside/S-methyl-5'-thioadenosine phosphorylase / adenosine deaminase: Shewana3_3170.
Step 6: S-Methyl-5-thio-D-ribose 1-phosphate => S-Methyl-5-thio-D-ribulose 1-phosphate. Reaction R04420. No gene is listed for this step.
Step 7: S-Methyl-5-thio-D-ribulose 1-phosphate => 2,3-Diketo-5-methylthiopentyl-1-phosphate. Reaction R07392. No gene is listed for this step.
Step 8: 2,3-Diketo-5-methylthiopentyl-1-phosphate => 2-Hydroxy-3-keto-5-methylthiopentenyl-1-phosphate. Reaction R07393. No gene is listed for this step.
Step 9: 2-Hydroxy-3-keto-5-methylthiopentenyl-1-phosphate => 1,2-Dihydroxy-5-(methylthio)pent-1-en-3-one. Reaction R07394. No gene is listed for this step.
Alternative to steps 8-9: 2,3-Diketo-5-methylthiopentyl-1-phosphate => 1,2-Dihydroxy-5-(methylthio)pent-1-en-3-one. 2,3-Diketo-5-methylthiopentyl-1-phosphate + H2O <=> 1,2-Dihydroxy-5-(methylthio)pent-1-en-3-one + Orthophosphate (R07395, EC 3.1.3.77). Catalysed by enolase-phosphatase E1: Shewana3_0089.
Step 10: 1,2-Dihydroxy-5-(methylthio)pent-1-en-3-one => 4-Methylthio-2-oxobutanoic acid. Reaction R07364. No gene is listed for this step.
Step 11: 4-Methylthio-2-oxobutanoic acid => L-Methionine. 4-Methylthio-2-oxobutanoic acid + L-Glutamate <=> L-Methionine + 2-Oxoglutarate (R07396, EC 2.6.1.57). Catalysed by aromatic-amino-acid transaminase: Shewana3_2121.

Cysteine biosynthesis, methionine => cysteine (module M00609, partly present)
Step 1: L-Methionine => S-Adenosyl-L-methionine. Reaction R00177 (Shewana3_3354), as in step 1 of module M00034.
Step 2: S-Adenosyl-L-methionine => S-Adenosyl-L-homocysteine. Reaction R10404. No gene is listed for this step.
Step 3: S-Adenosyl-L-homocysteine => S-Ribosyl-L-homocysteine. S-Adenosyl-L-homocysteine + H2O <=> S-Ribosyl-L-homocysteine + Adenine (R00194, EC 3.2.2.9). Catalysed by adenosylhomocysteine nucleosidase: Shewana3_3052.
Step 4: S-Ribosyl-L-homocysteine => L-Homocysteine. S-Ribosyl-L-homocysteine <=> (S)-4,5-Dihydroxypentane-2,3-dione + L-Homocysteine (R01291, EC 4.4.1.21). Catalysed by S-ribosylhomocysteine lyase: Shewana3_0936.
Step 5: L-Homocysteine => L-Cystathionine. Reaction R10305. No gene is listed for this step.
Step 6: L-Cystathionine <=> L-Cysteine. Reaction R01001. No gene is listed for this step.

Further reactions
S-Adenosyl-L-methionine => S-Adenosyl-L-homocysteine. S-Adenosyl-L-methionine + DNA cytosine <=> S-Adenosyl-L-homocysteine + 5-Methylcytosine in DNA (R04858, EC 2.1.1.37). Catalysed by DNA (cytosine-5)-methyltransferase 1: Shewana3_4194.
L-Methionine => Methanethiol. L-Methionine + H2O <=> Methanethiol + Ammonia + 2-Oxobutanoate (R00654, EC 4.4.1.11). Catalysed by methionine-gamma-lyase: Shewana3_2643.
Methanethiol => L-Methionine. O-Acetyl-L-homoserine + Methanethiol <=> L-Methionine + Acetate (R00651, EC 2.5.1.49). Catalysed by O-acetylhomoserine (thiol)-lyase: Shewana3_0930.
L-Homoserine => O-Acetyl-L-homoserine. Acetyl-CoA + L-Homoserine <=> CoA + O-Acetyl-L-homoserine (R01776, EC 2.3.1.31). Catalysed by homoserine O-succinyltransferase/O-acetyltransferase: Shewana3_2772.
O-Acetyl-L-homoserine => L-Homocysteine. O-Acetyl-L-homoserine + Hydrogen sulfide <=> L-Homocysteine + Acetate (R01287, EC 2.5.1.49). Catalysed by O-acetylhomoserine (thiol)-lyase: Shewana3_0930.
O-Acetyl-L-homoserine => L-Homocysteine. O-Acetyl-L-homoserine + Thiosulfate + Thioredoxin + H+ <=> L-Homocysteine + Sulfite + Thioredoxin disulfide + Acetate (R02026). Catalysed by cystathionine gamma-synthase: Shewana3_3614; O-acetylhomoserine (thiol)-lyase: Shewana3_0930.
O-Acetyl-L-homoserine => L-Cystathionine. O-Acetyl-L-homoserine + L-Cysteine <=> L-Cystathionine + Acetate (R03217, EC 2.5.1.48). Catalysed by cystathionine gamma-synthase: Shewana3_3614.
O-Succinyl-L-homoserine => 2-Oxobutanoate. O-Succinyl-L-homoserine + H2O <=> 2-Oxobutanoate + Succinate + Ammonia (R00999, EC 2.5.1.48). Catalysed by cystathionine gamma-synthase: Shewana3_3614.
2-Oxobutanoate <=> (S)-2-Aminobutanoate. (S)-2-Aminobutanoate + 2-Oxoglutarate <=> 2-Oxobutanoate + L-Glutamate (R10991, EC 2.6.1.42). Catalysed by branched-chain amino acid aminotransferase: Shewana3_3830.
(S)-2-Aminobutanoate => gamma-L-Glutamyl-L-2-aminobutyrate. ATP + L-Glutamate + (S)-2-Aminobutanoate <=> ADP + Orthophosphate + gamma-L-Glutamyl-L-2-aminobutyrate (R10993, EC 6.3.2.2). Catalysed by glutamate---cysteine ligase: Shewana3_3160.
gamma-L-Glutamyl-L-2-aminobutyrate => Ophthalmate. ATP + gamma-L-Glutamyl-L-2-aminobutyrate + Glycine <=> ADP + Orthophosphate + Ophthalmate (R10994, EC 6.3.2.3). Catalysed by glutathione synthase: Shewana3_3445; glutathione synthase: Shewana3_2339.
O-Succinyl-L-homoserine => L-Homocysteine. O-Succinyl-L-homoserine + Hydrogen sulfide <=> L-Homocysteine + Succinate (R01288, EC 2.5.1.48). Catalysed by cystathionine gamma-synthase: Shewana3_3614.
L-Cysteine <=> Pyruvate. L-Cysteine + H2O <=> Hydrogen sulfide + Pyruvate + Ammonia (R00782, EC 4.4.1.13). Catalysed by cysteine-S-conjugate beta-lyase: Shewana3_2414.
3-Sulfino-L-alanine => 3-Sulfinylpyruvate. 3-Sulfino-L-alanine + 2-Oxoglutarate <=> 3-Sulfinylpyruvate + L-Glutamate (R02619, EC 2.6.1.1). Catalysed by aspartate aminotransferase: Shewana3_1974.
Mercaptopyruvate => Pyruvate. Mercaptopyruvate + Thioredoxin <=> Hydrogen sulfide + Pyruvate + Thioredoxin disulfide (R03105, EC 2.8.1.2). Catalysed by thiosulfate/3-mercaptopyruvate sulfurtransferase: Shewana3_3103.
L-Cysteine <=> Mercaptopyruvate. L-Cysteine + 2-Oxoglutarate <=> Mercaptopyruvate + Glutamate (R00896, EC 2.6.1.1). Catalysed by aspartate aminotransferase: Shewana3_1974.
L-Cysteate <=> 3-Sulfopyruvate. L-Cysteate + 2-Oxoglutarate <=> 3-Sulfopyruvate + L-Glutamate (R02433, EC 2.6.1.1). Catalysed by aspartate aminotransferase: Shewana3_1974.
L-Cystine => Thiocysteine. L-Cystine + H2O <=> Pyruvate + Ammonia + Thiocysteine (R02408, EC 4.4.1.13). Catalysed by cysteine-S-conjugate beta-lyase: Shewana3_2414.
L-Serine => Dehydroalanine. L-Serine <=> Dehydroalanine + H2O (R00590, EC 4.3.1.17). Catalysed by L-serine dehydratase: Shewana3_2295.
O-Phospho-L-serine <=> 3-Phosphonooxypyruvate. O-Phospho-L-serine + 2-Oxoglutarate <=> 3-Phosphonooxypyruvate + L-Glutamate (R04173, EC 2.6.1.52). Catalysed by phosphoserine aminotransferase: Shewana3_1973.
3-Phosphonooxypyruvate <=> 3-Phospho-D-glycerate. 3-Phospho-D-glycerate + NAD+ <=> 3-Phosphonooxypyruvate + NADH + H+ (R01513, EC 1.1.1.95). Catalysed by D-3-phosphoglycerate dehydrogenase / 2-oxoglutarate reductase: Shewana3_3416.
O-Phospho-L-serine => L-Cysteine. O-Phospho-L-serine + Hydrogen sulfide <=> L-Cysteine + Orthophosphate (R07274, EC 2.5.1.47). Catalysed by cysteine synthase: Shewana3_1561.
1-Aminocyclopropane-1-carboxylate => 2-Oxobutanoate. 1-Aminocyclopropane-1-carboxylate + H2O <=> 2-Oxobutanoate + Ammonia (R00997, EC 3.5.99.7). Catalysed by 1-aminocyclopropane-1-carboxylate deaminase: Shewana3_2469.
O-Acetyl-L-serine => S-Sulfo-L-cysteine. O-Acetyl-L-serine + Thiosulfate <=> S-Sulfo-L-cysteine + Acetate (R03132, EC 2.5.1.144). Catalysed by S-sulfo-L-cysteine synthase (O-acetyl-L-serine-dependent): Shewana3_3188.
L-Methionine S-oxide => L-Methionine. L-Methionine + Thioredoxin disulfide + H2O <=> L-Methionine S-oxide + Thioredoxin (R02025, EC 1.8.4.14). Catalysed by L-methionine (R)-S-oxide reductase: Shewana3_1776.
(2R)-3-Sulfolactate <=> 3-Sulfopyruvate. (2R)-3-Sulfolactate + NAD+ <=> 3-Sulfopyruvate + NADH + H+ (R07136, EC 1.1.1.37). Catalysed by malate dehydrogenase: Shewana3_3509.

Modules complete in this genome
Cysteine biosynthesis, serine => cysteine (M00021)
Methionine biosynthesis, aspartate => homoserine => methionine (M00017)
